iNF517_reducedFVA_splitted (gabrieletaz/MINN): Amino acids and related molecules
Organism: an organism or community that the file does not name
11 reactions and 5 genes.
The model file names no subsystems; reactions are grouped by the subsystem or pathway that their identifiers have in BiGG, VMH, KEGG or MetaCyc, so a group may be only a fragment of its pathway.

1. Imidazole glycerol 3 phosphate synthase (IG3PS_1), EC 4.1.3.-, 2.4.2.-
   L-Glutamine + 5-[(5-phospho-1-deoxyribulos-1-ylamino)methylideneamino]-1-(5-phosphoribosyl)imidazole-4-carboxamide → 5-Amino-1-(5-Phospho-D-ribosyl)imidazole-4-carboxamide + D-erythro-1-(Imidazol-4-yl)glycerol 3-phosphate + L-Glutamate + 2 H+  (cytosol)
   Genes: LLMG_RS06540 and hisH [LLMG_RS06550]

2. Imidazoleglycerol phosphate dehydratase (IGPDH_1), EC 4.2.1.19
   D-erythro-1-(Imidazol-4-yl)glycerol 3-phosphate + H+ → H2O + 3-(Imidazol-4-yl)-2-oxopropyl phosphate  (cytosol)
   Genes: LLMG_RS06560

3. Histidinol phosphate transaminase (HSTPTr), EC 2.6.1.9
   L-Glutamate + 3-(Imidazol-4-yl)-2-oxopropyl phosphate → 2-Oxoglutarate + H+ + L-Histidinol phosphate  (cytosol)
   Genes: LLMG_RS06585

4. Ornithine transacetylase (ORNTAC_1_fwd), EC 2.3.1.35
   N2-Acetyl-L-ornithine + L-Glutamate → N-Acetyl-L-glutamate + L Ornithine  (cytosol)

5. Ornithine transacetylase (ORNTAC_1_rev), EC 2.3.1.35
   N-Acetyl-L-glutamate + L Ornithine → N2-Acetyl-L-ornithine + L-Glutamate  (cytosol)

6. Ornithine carbamoyltransferase (OCBT_1_fwd), EC 2.1.3.3
   Carbamoyl phosphate + L Ornithine → L-Citrulline + H+ + Phosphate  (cytosol)

7. Ornithine carbamoyltransferase (OCBT_1_rev), EC 2.1.3.3
   L-Citrulline + H+ + Phosphate → Carbamoyl phosphate + L Ornithine  (cytosol)

8. 5 deoxyribos 5 ylhomocysteinase (RHCYS), EC 4.4.1.21
   H2O + S-Ribosyl-L-homocysteine → L-Homocysteine + D-Ribose  (cytosol)

9. Phosphoribosyl AMP cyclohydrolase (PRAMPC_1), EC 3.5.4.19
   H2O + H+ + 1-(5-Phosphoribosyl)-AMP → 1-(5-Phosphoribosyl)-5-[(5-phosphoribosylamino)methylideneamino]imidazole-4-carboxamide  (cytosol)
   Genes: LLMG_RS06535

10. Tetrahydrodipicolinate acetyltransferase (APATi_fwd), EC 2.3.1.-, 2.3.1.89
   Acetyl-CoA + H2O + 2,3,4,5-Tetrahydrodipicolinate → N Acetyl L 2 amino 6 oxopimelate + CoA  (cytosol)

11. Tetrahydrodipicolinate acetyltransferase (APATi_rev), EC 2.3.1.-, 2.3.1.89
   N Acetyl L 2 amino 6 oxopimelate + CoA → Acetyl-CoA + H2O + 2,3,4,5-Tetrahydrodipicolinate  (cytosol)